A KEGG organism pathway
Organism: Pseudomonas syringae pv. syringae B728a (Prokaryotes > Bacteria > other Gammaproteobacteria > Pseudomonas)
Genes are placed on KEGG's reference pathway by orthology. The organism may not use every step.

Reaction sequence 1 (genes listed for only part of it):
1. L-Tyrosine <=> 3-(4-Hydroxyphenyl)pyruvate. L-Tyrosine + 2-Oxoglutarate <=> 3-(4-Hydroxyphenyl)pyruvate + L-Glutamate (R00734, EC 2.6.1.57, 2.6.1.9). Catalysed by histidinol-phosphate aminotransferase: Psyr_4132; aromatic-amino-acid transaminase: Psyr_1973, Psyr_4898.
2. 3-(4-Hydroxyphenyl)pyruvate => Homogentisate. 3-(4-Hydroxyphenyl)pyruvate + Oxygen <=> Homogentisate + CO2 (R02521, EC 1.13.11.27). Catalysed by 4-hydroxyphenylpyruvate dioxygenase: Psyr_3330.
3. Homogentisate => 4-Maleylacetoacetate. Homogentisate + Oxygen <=> 4-Maleylacetoacetate (R02519, EC 1.13.11.5). Catalysed by homogentisate 1,2-dioxygenase: Psyr_3326.
4. 4-Maleylacetoacetate => 4-Fumarylacetoacetate. Reaction R03181. No gene is listed for this step.
5. 4-Fumarylacetoacetate => Acetoacetate + Fumarate. Acetoacetate + Fumarate <=> 4-Fumarylacetoacetate + H2O (R01364, EC 3.7.1.2). Catalysed by fumarylacetoacetase: Psyr_3325.

Further reactions:
* Tyramine => 4-Hydroxyphenylacetaldehyde. Tyramine + H2O + Oxygen <=> 4-Hydroxyphenylacetaldehyde + Ammonia + Hydrogen peroxide (R02382, EC 1.4.3.4). Catalysed by monoamine oxidase: Psyr_0455, Psyr_2888.
* Succinate semialdehyde => Succinate. Succinate semialdehyde + NAD+ + H2O <=> Succinate + NADH + H+ (R00713, EC 1.2.1.16). Catalysed by succinate-semialdehyde dehydrogenase / glutarate-semialdehyde dehydrogenase: gabD (Psyr_0091), Psyr_0149, Psyr_2413.
* Succinate semialdehyde => Succinate. Succinate semialdehyde + NADP+ + H2O <=> Succinate + NADPH + H+ (R00714, EC 1.2.1.16, 1.2.1.79). Catalysed by succinate-semialdehyde dehydrogenase / glutarate-semialdehyde dehydrogenase: gabD, Psyr_0149, Psyr_2413.
* Dopamine => 3,4-Dihydroxyphenylacetaldehyde. Dopamine + H2O + Oxygen <=> 3,4-Dihydroxyphenylacetaldehyde + Ammonia + Hydrogen peroxide (R04300, EC 1.4.3.4). Catalysed by monoamine oxidase: Psyr_0455, Psyr_2888.
* 3-Methoxytyramine => 3-Methoxy-4-hydroxyphenylacetaldehyde. 3-Methoxytyramine + H2O + Oxygen <=> 3-Methoxy-4-hydroxyphenylacetaldehyde + Hydrogen peroxide + Ammonia (R04890, EC 1.4.3.4). Catalysed by monoamine oxidase: Psyr_0455, Psyr_2888.
* L-Noradrenaline => 3,4-Dihydroxymandelaldehyde. L-Noradrenaline + H2O + Oxygen <=> 3,4-Dihydroxymandelaldehyde + Ammonia + Hydrogen peroxide (R02532, EC 1.4.3.4). Catalysed by monoamine oxidase: Psyr_0455, Psyr_2888.
* L-Normetanephrine => 3-Methoxy-4-hydroxyphenylglycolaldehyde. L-Normetanephrine + H2O + Oxygen <=> 3-Methoxy-4-hydroxyphenylglycolaldehyde + Ammonia + Hydrogen peroxide (R04893, EC 1.4.3.4). Catalysed by monoamine oxidase: Psyr_0455, Psyr_2888.
* L-Adrenaline => 3,4-Dihydroxymandelaldehyde. L-Adrenaline + H2O + Oxygen <=> 3,4-Dihydroxymandelaldehyde + Methylamine + Hydrogen peroxide (R02919, EC 1.4.3.4). Catalysed by monoamine oxidase: Psyr_0455, Psyr_2888.
* L-Metanephrine => 3-Methoxy-4-hydroxyphenylglycolaldehyde. L-Metanephrine + H2O + Oxygen <=> 3-Methoxy-4-hydroxyphenylglycolaldehyde + Hydrogen peroxide + Methylamine (R04894, EC 1.4.3.4). Catalysed by monoamine oxidase: Psyr_0455, Psyr_2888.
* 3,4-Dihydroxyphenylethyleneglycol <=> 3,4-Dihydroxymandelaldehyde. 3,4-Dihydroxyphenylethyleneglycol + NAD+ <=> 3,4-Dihydroxymandelaldehyde + NADH + H+ (R04880, EC 1.1.1.1). Catalysed by S-(hydroxymethyl)glutathione dehydrogenase / alcohol dehydrogenase: Psyr_1367, Psyr_2956; alcohol dehydrogenase: Psyr_3987.

Compounds on the reference map, across all species:
Pyruvate; Succinate; L-Tyrosine; Fumarate; Phenol; Acetoacetate; Succinate semialdehyde; 3,4-Dihydroxy-L-phenylalanine; Tyramine; Hydroquinone; Homogentisate; L-Noradrenaline; 2,5-Dihydroxybenzoate; 4-Hydroxyphenylacetate; L-Adrenaline; Dopaquinone; 4-Maleylacetoacetate; 3,5-Diiodo-L-tyrosine; 4-Fumarylacetoacetate; 3,4-Dihydroxyphenylacetate; 3-(4-Hydroxyphenyl)pyruvate; 3-(3,4-Dihydroxyphenyl)lactate; L-Dopachrome; Thyroxine; Rosmarinate; Maleylpyruvate; N-Methyltyramine; Triiodothyronine; 3-Fumarylpyruvate; 3-Iodo-L-tyrosine; 2-Oxohept-3-enedioate; 4-Chlorophenylacetate; 3-(4-Hydroxyphenyl)lactate; Dopamine; 4-Hydroxyphenylacetaldehyde; 3,4-Dihydroxyphenylacetaldehyde; 3-(3,4-Dihydroxyphenyl)pyruvate; 5-Carboxy-2-oxohept-3-enedioate; 5,6-Dihydroxyindole-2-carboxylate; 5-Carboxymethyl-2-hydroxymuconate; 3-Amino-3-(4-hydroxyphenyl)propanoate; 2-Hydroxy-5-carboxymethylmuconate semialdehyde; 4-(L-Alanin-3-yl)-2-hydroxy-cis,cis-muconate 6-semialdehyde; 5-(L-Alanin-3-yl)-2-hydroxy-cis,cis-muconate 6-semialdehyde; 4-Hydroxyphenylacetyl-CoA; 2-Hydroxy-3-(4-hydroxyphenyl)propenoate; 3,4-Dihydroxyphenylethyleneglycol; 3,4-Dihydroxymandelaldehyde; 5,6-Dihydroxyindole; Indole-5,6-quinone; 3,4-Dihydroxymandelate; 3-Methoxy-4-hydroxyphenylacetaldehyde; Homovanillate; 3-Methoxy-4-hydroxyphenylglycolaldehyde; 3-Methoxy-4-hydroxymandelate; Gentisate aldehyde; 3-Methoxytyramine; L-Metanephrine; L-Normetanephrine; 3-Hydroxyphenylacetate; 3-Methoxy-4-hydroxyphenylethyleneglycol; 4-Hydroxyphenylacetylglutamic acid; p-Hydroxyphenylacetylglycine; 2-Hydroxyhepta-2,4-dienedioate; 2-Carboxy-2,3-dihydro-5,6-dihydroxyindole; 4-Hydroxyphenylethanol; Salidroside; Stizolobate; Stizolobinate; Hordenine; 2,4-Dihydroxyhept-2-enedioate; 3,4-Dihydroxyphenylpropanoate; Cysteinyldopa; Phaeomelanin; Eumelanin; 5,6-Indolequinone-2-carboxylic acid

The pathway described above: Tyrosine metabolism - Pseudomonas syringae pv. syringae B728a
KEGG pathway psb00350
Class: Metabolism > Amino acid metabolism
